Vitamin B6 metabolism in an organism or community that the file does not name
Subsystem of Model Exported from COBRA Toolbox (emilpaulitz/PCM), a genome-scale metabolic model of an organism or community that the file does not name. It holds 12 reactions and 3 genes.

reaction | equation | compartment | EC | gene rule | PMID
R00173: pyridoxal-5'-phosphate phosphohydrolase | H2O, water + Pyridoxal phosphate + 0.393714 prot_Q8RYE9 => Orthophosphate + 2 H+, proton + Pyridoxal | chloroplast | 3.1.3.74 | At2g33255 | -
R00173_REV: pyridoxal-5'-phosphate phosphohydrolase (reversible) | Orthophosphate + 2 H+, proton + Pyridoxal + 0.393714 prot_Q8RYE9 => H2O, water + Pyridoxal phosphate | chloroplast | 3.1.3.74 | At2g33255 | -
R00277: pyridoxamine-5'-phosphate:oxygen oxidoreductase (deaminating) | H2O, water + O2, oxygen + H+, proton + Pyridoxamine phosphate + 0.499798 prot_Q9LTX3 => Pyridoxal phosphate + Hydrogen peroxide + Ammonia | chloroplast | 1.4.3.5 | At5g49970 | -
R01710: pyridoxamine:oxygen oxidoreductase (deaminating) | H2O, water + O2, oxygen + H+, proton + Pyridoxamine + 0.499798 prot_Q9LTX3 => Hydrogen peroxide + Pyridoxal + Ammonia | chloroplast | 1.4.3.5 | At5g49970 | -
R00174: ATP:pyridoxal 5'-phosphotransferase | Adenosine 5-triphosphate + H+, proton + Pyridoxal + 0.446751 prot_standard => Adenosine 5-diphosphate + Pyridoxal phosphate | chloroplast | 2.7.1.35 | - | -
R01708_REV: pyridoxine:NADP+ 4-oxidoreductase (reversible) | NADPH + H+, proton + Pyridoxal + 0.756709 prot_Q56Y42 => NADP+ + Pyridoxine | chloroplast | 1.1.1.65 | At5g53580 | -
R01708: pyridoxine:NADP+ 4-oxidoreductase | NADP+ + Pyridoxine + 3.7271 prot_Q56Y42 => NADPH + H+, proton + Pyridoxal | chloroplast | 1.1.1.65 | At5g53580 | -
R01909: ATP:pyridoxine 5'-phosphotransferase | Adenosine 5-triphosphate + H+, proton + Pyridoxine + 0.446751 prot_standard => Adenosine 5-diphosphate + Pyridoxine phosphate | chloroplast | 2.7.1.35 | - | -
R00278: pyridoxine 5'-phosphate:oxygen oxidoreductase | O2, oxygen + Pyridoxine phosphate + 0.499798 prot_Q9LTX3 => Pyridoxal phosphate + Hydrogen peroxide | chloroplast | 1.4.3.5 | At5g49970 | -
R01911: pyridoxine-5'-phosphate phosphohydrolase | H2O, water + Pyridoxine phosphate + 0.446751 prot_standard => Orthophosphate + 2 H+, proton + Pyridoxine | chloroplast | 3.1.3.74 | - | -
R02493: ATP:pyridoxal 5'-phosphotransferase | Adenosine 5-triphosphate + H+, proton + Pyridoxamine + 0.446751 prot_standard => Adenosine 5-diphosphate + Pyridoxamine phosphate | chloroplast | 2.7.1.35 | - | -
R01710_REV: pyridoxamine:oxygen oxidoreductase (deaminating) (reversible) | Hydrogen peroxide + Pyridoxal + Ammonia + 0.499798 prot_Q9LTX3 => H2O, water + O2, oxygen + H+, proton + Pyridoxamine | chloroplast | 1.4.3.5 | At5g49970 | -

Genes: At2g33255, At5g49970, At5g53580